# Biosynthesis of cofactors - Floricoccus penangensis
KEGG pathway fpen01240
Organism: Floricoccus penangensis (Prokaryotes > Bacteria > Bacilli > Floricoccus)
The steps and any description are KEGG's general ones. This genome's genes are matched to them by orthology.
Only part of this genome's gene assignments is listed here.
Class: Pathway map

[Biotin biosynthesis, pimeloyl-ACP/CoA => biotin (module M00123, complete in this genome)]
(1) Pimeloyl-[acyl-carrier protein] => 8-Amino-7-oxononanoate. Pimeloyl-[acyl-carrier protein] + L-Alanine <=> 8-Amino-7-oxononanoate + Acyl-carrier protein + CO2 (R10124, EC 2.3.1.47). Catalysed by 8-amino-7-oxononanoate synthase: bioF (KIW23_04255).
(2) New starting compound: Pimeloyl-CoA => 8-Amino-7-oxononanoate. Pimeloyl-CoA + L-Alanine <=> 8-Amino-7-oxononanoate + CoA + CO2 (R03210, EC 2.3.1.47). Catalysed by 8-amino-7-oxononanoate synthase: bioF.
(3) 8-Amino-7-oxononanoate => 7,8-Diaminononanoate. S-Adenosyl-L-methionine + 8-Amino-7-oxononanoate <=> S-Adenosyl-4-methylthio-2-oxobutanoate + 7,8-Diaminononanoate (R03231, EC 2.6.1.62). Catalysed by adenosylmethionine---8-amino-7-oxononanoate aminotransferase: bioA (KIW23_04240).
(4) 7,8-Diaminononanoate => Dethiobiotin. ATP + 7,8-Diaminononanoate + CO2 <=> ADP + Orthophosphate + Dethiobiotin (R03182, EC 6.3.3.3). Catalysed by dethiobiotin synthetase: bioD (KIW23_04235).
(5) Dethiobiotin => Biotin. Dethiobiotin + Sulfur donor + 2 S-Adenosyl-L-methionine + 2 e- + 2 H+ <=> Biotin + 2 L-Methionine + 2 5'-Deoxyadenosine (R01078, EC 2.8.1.6). Catalysed by biotin synthase: bioB (KIW23_00685).

[Coenzyme A biosynthesis, pantothenate => CoA (module M00120, complete in this genome)]
(1) Pantothenate => D-4'-Phosphopantothenate. ATP + Pantothenate <=> ADP + D-4'-Phosphopantothenate (R03018, EC 2.7.1.33). Catalysed by type I pantothenate kinase: coaA (KIW23_05160).
(2) D-4'-Phosphopantothenate => (R)-4'-Phosphopantothenoyl-L-cysteine. Reaction R04230 or R04231.
(3) (R)-4'-Phosphopantothenoyl-L-cysteine => Pantetheine 4'-phosphate. (R)-4'-Phosphopantothenoyl-L-cysteine <=> Pantetheine 4'-phosphate + CO2 (R03269, EC 4.1.1.36). Catalysed by phosphopantothenoylcysteine decarboxylase: coaC (KIW23_02525).
(4) Pantetheine 4'-phosphate => Dephospho-CoA. ATP + Pantetheine 4'-phosphate <=> Diphosphate + Dephospho-CoA (R03035, EC 2.7.7.3). Catalysed by pantetheine-phosphate adenylyltransferase: coaD (KIW23_01875).
(5) Dephospho-CoA => CoA. ATP + Dephospho-CoA <=> ADP + CoA (R00130, EC 2.7.1.24). Catalysed by dephospho-CoA kinase: coaE (KIW23_06545).

[Pimeloyl-ACP biosynthesis, BioC-BioH pathway, malonyl-ACP => pimeloyl-ACP (module M00572, partly present)]
(1) Malonyl-[acyl-carrier protein] => Malonyl-[acp] methyl ester. Reaction R09543.
(2) Malonyl-[acp] methyl ester => 3-Ketoglutaryl-[acp] methyl ester. Malonyl-[acp] methyl ester + Malonyl-[acyl-carrier protein] <=> 3-Ketoglutaryl-[acp] methyl ester + CO2 + Acyl-carrier protein (R10115, EC 2.3.1.179). Catalysed by 3-oxoacyl-[acyl-carrier-protein] synthase II: fabF (KIW23_06020).
(3) 3-Ketoglutaryl-[acp] methyl ester => 3-Hydroxyglutaryl-[acp] methyl ester. 3-Ketoglutaryl-[acp] methyl ester + NADPH + H+ <=> 3-Hydroxyglutaryl-[acp] methyl ester + NADP+ (R10116, EC 1.1.1.100). Catalysed by 3-oxoacyl-[acyl-carrier protein] reductase: fabG (KIW23_06025), KIW23_07760.
(4) 3-Hydroxyglutaryl-[acp] methyl ester => Enoylglutaryl-[acp] methyl ester. 3-Hydroxyglutaryl-[acp] methyl ester <=> Enoylglutaryl-[acp] methyl ester + H2O (R10117, EC 4.2.1.59). Catalysed by 3-hydroxyacyl-[acyl-carrier-protein] dehydratase: fabZ (KIW23_06010), KIW23_06050.
(5) Enoylglutaryl-[acp] methyl ester => Glutaryl-[acp] methyl ester. Enoylglutaryl-[acp] methyl ester + NADPH + H+ <=> Glutaryl-[acp] methyl ester + NADP+ (R10118, EC 1.3.1.10). Catalysed by enoyl-[acyl-carrier protein] reductase I: fabI (KIW23_06055).
(6) Glutaryl-[acp] methyl ester => 3-Ketopimeloyl-[acp] methyl ester. Glutaryl-[acp] methyl ester + Malonyl-[acyl-carrier protein] <=> 3-Ketopimeloyl-[acp] methyl ester + CO2 + Acyl-carrier protein (R10119, EC 2.3.1.179). Catalysed by 3-oxoacyl-[acyl-carrier-protein] synthase II: fabF.
(7) 3-Ketopimeloyl-[acp] methyl ester => 3-Hydroxypimeloyl-[acp] methyl ester. 3-Ketopimeloyl-[acp] methyl ester + NADPH + H+ <=> 3-Hydroxypimeloyl-[acp] methyl ester + NADP+ (R10120, EC 1.1.1.100). Catalysed by 3-oxoacyl-[acyl-carrier protein] reductase: fabG, KIW23_07760.
(8) 3-Hydroxypimeloyl-[acp] methyl ester => Enoylpimeloyl-[acp] methyl ester. 3-Hydroxypimeloyl-[acp] methyl ester <=> Enoylpimeloyl-[acp] methyl ester + H2O (R10121, EC 4.2.1.59). Catalysed by 3-hydroxyacyl-[acyl-carrier-protein] dehydratase: fabZ, KIW23_06050.
(9) Enoylpimeloyl-[acp] methyl ester => Pimeloyl-[acyl-carrier protein] methyl ester. Enoylpimeloyl-[acp] methyl ester + NADPH + H+ <=> Pimeloyl-[acyl-carrier protein] methyl ester + NADP+ (R10122, EC 1.3.1.10). Catalysed by enoyl-[acyl-carrier protein] reductase I: fabI.
(10) Pimeloyl-[acyl-carrier protein] methyl ester => Pimeloyl-[acyl-carrier protein]. Reaction R09725.

[Lipoic acid biosynthesis, plants and bacteria, octanoyl-ACP => dihydrolipoyl-E2/H (module M00881, partly present)]
(1) Octanoyl-[acp] => [Lipoyl-carrier protein E2]-N6-octanoyl-L-lysine. Reaction R12427.
(2) [Lipoyl-carrier protein E2]-N6-octanoyl-L-lysine => Enzyme N6-(dihydrolipoyl)lysine. [Lipoyl-carrier protein E2]-N6-octanoyl-L-lysine + [Fe-S] cluster scaffold protein carrying a [4Fe-4S]2+ cluster + 2 S-Adenosyl-L-methionine + 2 Reduced [2Fe-2S] ferredoxin + 8 H+ <=> Enzyme N6-(dihydrolipoyl)lysine + [Fe-S] cluster scaffold protein + 2 Hydrogen sulfide + 4 Fe2+ + 2 L-Methionine + 2 5'-Deoxyadenosine + 2 Oxidized [2Fe-2S] ferredoxin (R12423, EC 2.8.1.8). Catalysed by lipoyl synthase: lipA (KIW23_08420).
(3) From the substrate of step 1: Octanoyl-[acp] => [Glycine cleavage system H]-N6-octanoyl-L-lysine. Reaction R12428.
(4) [Glycine cleavage system H]-N6-octanoyl-L-lysine => Dihydrolipoylprotein. [Glycine cleavage system H]-N6-octanoyl-L-lysine + [Fe-S] cluster scaffold protein carrying a [4Fe-4S]2+ cluster + 2 S-Adenosyl-L-methionine + 2 Reduced [2Fe-2S] ferredoxin + 8 H+ <=> Dihydrolipoylprotein + [Fe-S] cluster scaffold protein + 2 Hydrogen sulfide + 4 Fe2+ + 2 L-Methionine + 2 5'-Deoxyadenosine + 2 Oxidized [2Fe-2S] ferredoxin (R12424, EC 2.8.1.8). Catalysed by lipoyl synthase: lipA.

[Further reactions]
  5-Amino-6-(5'-phospho-D-ribitylamino)uracil => 5-Amino-6-(1-D-ribitylamino)uracil. 5-Amino-6-(5'-phospho-D-ribitylamino)uracil + H2O <=> 5-Amino-6-(1-D-ribitylamino)uracil + Orthophosphate (R07280, EC 3.1.3.104). Catalysed by 5-amino-6-(5-phospho-D-ribitylamino)uracil phosphatase: KIW23_06725.
  Riboflavin => FMN. ATP + Riboflavin <=> ADP + FMN (R00549, EC 2.7.1.26). Catalysed by riboflavin kinase / FMN adenylyltransferase: KIW23_02945.
  FMN => FAD. ATP + FMN <=> Diphosphate + FAD (R00161, EC 2.7.7.2). Catalysed by riboflavin kinase / FMN adenylyltransferase: KIW23_02945.
  Adenylyl-[sulfur-carrier protein] => Thiocarboxy-[sulfur-carrier protein]. [Enzyme]-S-sulfanylcysteine + Adenylyl-[sulfur-carrier protein] + Reduced acceptor <=> AMP + Thiocarboxy-[sulfur-carrier protein] + [Enzyme]-cysteine + Acceptor (R07461, EC 2.8.1.4). Catalysed by tRNA uracil 4-sulfurtransferase: thiI (KIW23_01490).
  Deamino-NAD+ => NAD+. ATP + Deamino-NAD+ + Ammonia <=> AMP + Diphosphate + NAD+ (R00189, EC 6.3.1.5). Catalysed by NAD+ synthase: nadE (KIW23_03715).
  D-Fructose 6-phosphate => D-Mannose 6-phosphate. D-Mannose 6-phosphate <=> D-Fructose 6-phosphate (R00772, EC 5.3.1.8). Catalysed by mannose-6-phosphate isomerase: manA (KIW23_07710).
  D-Glucose 1-phosphate => UDP-glucose. UTP + D-Glucose 1-phosphate <=> Diphosphate + UDP-glucose (R00289, EC 2.7.7.9). Catalysed by UTP--glucose-1-phosphate uridylyltransferase: galU (KIW23_08675).
  2-Oxo-3-hydroxy-4-phosphobutanoate <=> O-Phospho-4-hydroxy-L-threonine. O-Phospho-4-hydroxy-L-threonine + 2-Oxoglutarate <=> 2-Oxo-3-hydroxy-4-phosphobutanoate + L-Glutamate (R05085, EC 2.6.1.52). Catalysed by phosphoserine aminotransferase: serC (KIW23_05400).
  L-Glutamine => Carbamoyl phosphate. 2 ATP + L-Glutamine + HCO3- + H2O <=> 2 ADP + Orthophosphate + L-Glutamate + Carbamoyl phosphate (R00575, EC 6.3.5.5). Catalysed by carbamoyl-phosphate synthase large subunit: carB (KIW23_04310).
  (S)-Dihydroorotate => Orotate. (S)-Dihydroorotate + NAD+ <=> Orotate + H+ + NADH (R01869, EC 1.3.1.14). Catalysed by dihydroorotate dehydrogenase electron transfer subunit: KIW23_04315; dihydroorotate dehydrogenase (NAD+) catalytic subunit: KIW23_04320.
  Orotidine 5'-phosphate => UMP. Orotidine 5'-phosphate <=> UMP + CO2 (R00965, EC 4.1.1.23). Catalysed by orotidine-5'-phosphate decarboxylase: pyrF (KIW23_04325), pyrF (KIW23_05760).
  3-Aminopropanal => beta-Alanine. 3-Aminopropanal + NAD+ + H2O <=> beta-Alanine + NADH + H+ (R00904, EC 1.2.1.3). Catalysed by aldehyde dehydrogenase (NAD+): KIW23_05055.
  8-Amino-7-(carboxyamino)nonanoate => Dethiobiotin. 8-Amino-7-(carboxyamino)nonanoate + ATP <=> Dethiobiotin + ADP + Orthophosphate (R12934, EC 6.3.3.3). Catalysed by dethiobiotin synthetase: bioD.
  N6-(1,2-Dicarboxyethyl)-AMP => AMP. N6-(1,2-Dicarboxyethyl)-AMP <=> Fumarate + AMP (R01083, EC 4.3.2.2). Catalysed by adenylosuccinate lyase: purB (KIW23_06235).
  UMP <=> UDP. ATP + UMP <=> ADP + UDP (R00158, EC 2.7.4.22). Catalysed by uridylate kinase: pyrH (KIW23_07555).
  10-Formyltetrahydrofolate => Tetrahydrofolate. Tetrahydrofolate + Formate + ATP <=> ADP + Orthophosphate + 10-Formyltetrahydrofolate (R00943, EC 6.3.4.3). Catalysed by formate--tetrahydrofolate ligase: KIW23_02245.
  Enzyme N6-(dihydrolipoyl)lysine <=> Enzyme N6-(lipoyl)lysine. Enzyme N6-(dihydrolipoyl)lysine + NAD+ <=> Enzyme N6-(lipoyl)lysine + NADH + H+ (R07618, EC 1.8.1.4). Catalysed by dihydrolipoyl dehydrogenase: lpdA (KIW23_09465).
  Pyridoxal <=> Pyridoxal phosphate. ATP + Pyridoxal <=> ADP + Pyridoxal phosphate (R00174, EC 2.7.1.35). Catalysed by pyridoxine kinase: thiD (KIW23_09955).
  L-Methionine => S-Adenosyl-L-methionine. Orthophosphate + Diphosphate + S-Adenosyl-L-methionine <=> ATP + L-Methionine + H2O (R00177, EC 2.5.1.6). Catalysed by S-adenosylmethionine synthetase: metK (KIW23_03985).
  Pyridoxine <=> Pyridoxine phosphate. ATP + Pyridoxine <=> ADP + Pyridoxine phosphate (R01909, EC 2.7.1.35). Catalysed by pyridoxine kinase: thiD.
  Octanoic acid => [Lipoyl-carrier protein E2]-N6-octanoyl-L-lysine. ATP + Octanoic acid + Lipoyl-carrier protein E2 <=> [Lipoyl-carrier protein E2]-N6-octanoyl-L-lysine + AMP + Diphosphate (R12429, EC 6.3.1.20). Catalysed by lipoate---protein ligase: KIW23_06065, KIW23_08415.

[Modules complete in this genome]
  Coenzyme A biosynthesis, pantothenate => CoA (M00120)
  Biotin biosynthesis, pimeloyl-ACP/CoA => biotin (M00123)
  Biotin biosynthesis, BioW pathway, pimelate => pimeloyl-CoA => biotin (M00577)
